Purine metabolism in Halobacterium salinarum (strain ATCC 700922 / JCM 11081 / NRC-1)
Subsystem of Path2Models BMID000000140254, a genome-scale metabolic model of Halobacterium salinarum (strain ATCC 700922 / JCM 11081 / NRC-1). It holds 59 reactions and 63 genes.
The model assigns no subsystems; reactions are grouped by the KEGG pathway of their KEGG reaction, so a group may be only a fragment of its pathway. Arrows are two-way because the pipeline did not curate directions.

reaction | equation | compartment | EC | gene rule | PMID
MNXR4545_i: ATP:pyruvate 2-O-phosphotransferase | pyruvate + ATP <=> H(+) + ADP + phosphoenolpyruvate | intracellular | 2.7.1.40 | pyk or ndk or ppsA | -
MNXR59149_i: GTP:pyruvate 2-O-phosphotransferase | H(+) + pyruvate + GTP <=> H(+) + GDP(2-) + phosphoenolpyruvate | intracellular | 2.7.1.40 | pyk or ndk | -
MNXR55888_i: 2'-Deoxyguanosine 5'-diphosphate:oxidized-thioredoxin 2'-oxidoreductase | thioredoxin + GDP(2-) <=> thioredoxin disulfide + H2O + dGDP | intracellular | 1.17.4.1 | VNG_RS06370 or VNG_RS09335 or VNG_RS09340 | -
MNXR55762_i: ATP:dGDP phosphotransferase | H(+) + ATP + dGDP <=> dGTP(3-) + ADP | intracellular | 2.7.4.6 | ndk or pyk | -
MNXR14583_i: Deoxyguanosine 5'-triphosphate:DNA deoxynucleotidyltransferase (DNA-directed) | diphosphate(3-) + DNA <=> dGTP(3-) + DNA | intracellular | 2.7.7.7 | VNG_RS02035 or priL or VNG_RS09160 or VNG_RS09460 or VNG_RS11805 | -
MNXR3894_i: 2'-Deoxyguanosine 5'-triphosphate diphosphohydrolase | H2O + dGTP(3-) <=> H(+) + diphosphate(3-) + dGMP(2-) | intracellular | 3.5.4.25, 3.6.1.-, 3.6.1.19, 3.6.1.23, 3.6.1.55, 3.6.1.56 | rdgB | -
MNXR3881_i: 2'-Deoxyguanosine 5'-monophosphate phosphohydrolase | H2O + dGMP(2-) <=> 2'-deoxyguanosine + phosphate | intracellular | 3.1.3.2, 3.1.3.31, 3.1.3.5, 3.1.3.6, 3.6.1.11 | surE | -
MNXR1527_i: ATP:deoxyguanosine 5'-phosphotransferase | H(+) + dGMP(2-) + ADP <=> ATP + 2'-deoxyguanosine | intracellular | 2.7.1.113, 2.7.1.74 | surE | -
MNXR55597_i: 5-phosphoribosylamine:diphosphate phospho-alpha-D-ribosyltransferase (glutamate-amidating) | H2O + L-glutamine zwitterion + 5-phosphoribosyl diphosphate <=> diphosphate(3-) + 5-phosphonato-D-ribosylaminium(1-) + L-glutamate | intracellular | 2.4.2.14 | purF | -
MNXR32727_i: Xanthosine-5'-phosphate:L-glutamine amido-ligase (AMP-forming) | H2O + 5'-xanthylate(2-) + ATP + L-glutamine zwitterion <=> 2 H(+) + diphosphate(3-) + GMP(3-) + AMP + L-glutamate | intracellular | 6.3.4.1, 6.3.5.2 | VNG_RS00935 or guaA | -
MNXR55855_i: 5'-Phosphoribosylformylglycinamide:L-glutamine amido-ligase (ADP-forming) | H2O + ATP + L-glutamine zwitterion + N(2)-formyl-N(1)-(5-phospho-D-ribosyl)glycinamide(2-) <=> H(+) + 2-(Formamido)-N1-(5-prime-phosphoribosyl)acetamidine + ADP + L-glutamate + phosphate | intracellular | 6.3.5.3 | purL or purS or purQ | -
MNXR55853_i: 2-(Formamido)-N1-(5-phosphoribosyl)acetamidine cyclo-ligase (ADP-forming) | H(+) + ATP + 2-(Formamido)-N1-(5-prime-phosphoribosyl)acetamidine <=> H(+) + 5-amino-1-(5-phosphonato-D-ribosyl)imidazol-3-ium + ADP + phosphate | intracellular | 6.3.3.1 | purM | -
MNXR590_i: 5-amino-1-(5-phospho-D-ribosyl)imidazole:carbon-dioxide ligase (ADP-forming) | 2 H(+) + 5-carboxylatoamino-1-(5-O-phosphonato-D-ribosyl)imidazole(3-) + ADP + phosphate <=> ATP + 5-amino-1-(5-phosphonato-D-ribosyl)imidazol-3-ium + bicarbonate | intracellular | 6.3.4.18 | VNG_RS02505 | -
MNXR2788_i: Xanthosine-5'-phosphate:ammonia ligase (AMP-forming) | 2 H(+) + diphosphate(3-) + GMP(3-) + AMP <=> NH4(+) + 5'-xanthylate(2-) + ATP | intracellular | 6.3.4.1, 6.3.5.2 | VNG_RS00935 or guaA | -
MNXR1064_i: ATP:carbamate phosphotransferase | 2 H(+) + carbamoyl phosphate(2-) + ADP <=> CO(2) + NH4(+) + ATP | intracellular | 2.7.2.2 | arcC | -
MNXR3100_i: IMP:NAD+ oxidoreductase | H(+) + NADH(2-) + 5'-xanthylate(2-) <=> IMP(2-) + H2O + NAD(+) | intracellular | 1.1.1.205 | VNG_RS02575 or guaB | -
MNXR3099_i: IMP 1,2-hydrolase (decyclizing) | IMP(2-) + H2O <=> 5-formamido-1-(5-phospho-D-ribosyl)imidazole-4-carboxamide(2-) | intracellular | 2.1.2.3, 3.5.4.10 | purO or VNG_RS01610 | -
MNXR588_i: 10-Formyltetrahydrofolate:5'-phosphoribosyl-5-amino-4-imidazolecarboxamide formyltransferase | 10-formyltetrahydrofolate(2-) + 5-amino-1-(5-phospho-D-ribosyl)imidazole-4-carboxamide(2-) <=> 5-formamido-1-(5-phospho-D-ribosyl)imidazole-4-carboxamide(2-) + (6S)-5,6,7,8-tetrahydrofolate | intracellular | 2.1.2.3 | VNG_RS01610 | -
MNXR589_i: 5-formaminoimidazole-4-carboxamide-1-beta-D-ribofuranosyl 5'-monophosphate synthetase | ATP + 5-amino-1-(5-phospho-D-ribosyl)imidazole-4-carboxamide(2-) + formate <=> 5-formamido-1-(5-phospho-D-ribosyl)imidazole-4-carboxamide(2-) + ADP + phosphate | intracellular | 6.3.4.- | VNG_RS01610 | -
MNXR2551_i: 10-Formyltetrahydrofolate:5'-phosphoribosylglycinamide formyltransferase | H(+) + N(2)-formyl-N(1)-(5-phospho-D-ribosyl)glycinamide(2-) + (6S)-5,6,7,8-tetrahydrofolate <=> 10-formyltetrahydrofolate(2-) + N(1)-(5-phospho-D-ribosyl)glycinamide(1-) | intracellular | 2.1.2.2 | VNG_RS01610 | -
MNXR4421_i: 5-Phospho-D-ribosylamine:glycine ligase (ADP-forming) | H(+) + N(1)-(5-phospho-D-ribosyl)glycinamide(1-) + ADP + phosphate <=> glycine + ATP + 5-phosphonato-D-ribosylaminium(1-) | intracellular | 6.3.4.13 | purD | -
MNXR54990_i: IMP:L-aspartate ligase (GDP-forming) | H(+) + IMP(2-) + L-aspartate(1-) + GTP <=> 2 H(+) + GDP(2-) + N(6)-(1,2-dicarboxylatoethyl)-AMP(4-) + phosphate | intracellular | 6.3.4.4 | VNG_RS04245 | -
MNXR514_i: N6-(1,2-dicarboxyethyl)AMP AMP-lyase (fumarate-forming) | AMP + fumarate(2-) <=> N(6)-(1,2-dicarboxylatoethyl)-AMP(4-) | intracellular | 4.3.2.2 | purB | -
MNXR55757_i: ATP:GDP phosphotransferase | H(+) + GTP + ADP <=> ATP + GDP(2-) | intracellular | 2.7.4.6, 2.7.4.8 | ndk or pyk | -
MNXR3873_i: Inosine 5'-monophosphate phosphohydrolase | inosine + phosphate <=> IMP(2-) + H2O | intracellular | 3.1.3.1, 3.1.3.31, 3.1.3.5 | surE | -
MNXR3904_i: Inosine 5'-triphosphate pyrophosphohydrolase | H2O + ITP(3-) <=> H(+) + diphosphate(3-) + IMP(2-) | intracellular | 3.6.1.-, 3.6.1.19, 3.6.1.8 | rdgB | -
MNXR485_i: ATP diphosphate-lyase (cyclizing; 3',5'-cyclic-AMP-forming) | ATP <=> diphosphate(3-) + 3',5'-cyclic AMP(1-) | intracellular | 4.6.1.1 | cyaB | -
MNXR59150_i: ATP:polynucleotide adenylyltransferase | ATP + A 3'-phosphopolynucleotide <=> diphosphate(3-) + A 3'-phosphopolynucleotide | intracellular | 2.7.7.19, 2.7.7.48, 2.7.7.6 | VNG_RS00965 or VNG_RS03360 or VNG_RS04425 or VNG_RS04450 or VNG_RS04455 or VNG_RS04560 or spt4 or VNG_RS07945 or rpoA2 or VNG_RS10440 or rpoB or VNG_RS10450 or VNG_RS14370 or VNG_RS01655 or VNG1743C | -
MNXR59156_i: GTP:RNA guanylyltransferase (DNA-directed) | A 3'-phosphopolynucleotide + GTP <=> diphosphate(3-) + A 3'-phosphopolynucleotide | intracellular | 2.7.7.48, 2.7.7.6 | VNG_RS00965 or VNG_RS03360 or VNG_RS04425 or VNG_RS04450 or VNG_RS04455 or VNG_RS04560 or spt4 or VNG_RS07945 or rpoA2 or VNG_RS10440 or rpoB or VNG_RS10450 or VNG_RS14370 or VNG_RS01655 or VNG1743C | -
MNXR14582_i: Deoxyadenosine 5'-triphosphate:DNA deoxynucleotidyltransferase (DNA-directed) | diphosphate(3-) + DNA <=> dATP + DNA | intracellular | 2.7.7.7 | VNG_RS02035 or priL or VNG_RS09160 or VNG_RS09460 or VNG_RS11805 | -
MNXR55765_i: ATP:dADP phosphotransferase | ATP + dADP <=> dATP + ADP | intracellular | 2.7.4.6 | ndk or pyk | -
MNXR59224_i: dATP:pyruvate 2-O-phosphotransferase | pyruvate + dATP <=> H(+) + dADP + phosphoenolpyruvate | intracellular | 2.7.1.40 | pyk or ndk | -
MNXR55886_i: 2'-Deoxyadenosine 5'-diphosphate:oxidized-thioredoxin 2'-oxidoreductase | thioredoxin + ADP <=> thioredoxin disulfide + H2O + dADP | intracellular | 1.17.4.1 | VNG_RS06370 or VNG_RS09335 or VNG_RS09340 | -
MNXR55198_i: ATP:dAMP phosphotransferase | dADP + ADP <=> ATP + dAMP | intracellular | 2.7.4.11, 2.7.4.3 | VNG_RS06695 | -
MNXR3879_i: 2'-Deoxyadenosine 5'-monophosphate phosphohydrolase | H2O + dAMP <=> 2'-deoxyadenosine + phosphate | intracellular | 3.1.3.5 | surE | -
MNXR1405_i: ATP:deoxyadenosine 5'-phosphotransferase | H(+) + dAMP + ADP <=> ATP + 2'-deoxyadenosine | intracellular | 2.7.1.74, 2.7.1.76 | surE | -
MNXR59293_i: dGTP:pyruvate 2-O-phosphotransferase | pyruvate + dGTP(3-) <=> H(+) + dGDP + phosphoenolpyruvate | intracellular | 2.7.1.40 | pyk or ndk | -
MNXR54984_i: AMP:diphosphate phospho-D-ribosyltransferase | adenine + 5-phosphoribosyl diphosphate <=> diphosphate(3-) + AMP | intracellular | 2.4.2.7, 2.4.2.8 | hpt or VNG_RS08200 | -
MNXR3897_i: GTP diphosphohydrolase (diphosphate-forming) | H2O + GTP <=> H(+) + diphosphate(3-) + GMP(3-) | intracellular | 3.5.4.25, 3.6.1.19, 3.6.1.55, 3.6.1.8, 3.6.1.9 | rdgB | -
MNXR3882_i: Guanosine 5'-monophosphate phosphohydrolase | guanosine + phosphate <=> GMP(3-) + H2O | intracellular | 3.1.3.1, 3.1.3.2, 3.1.3.25, 3.1.3.31, 3.1.3.5, 3.1.3.6, 3.6.1.11 | surE | -
MNXR55611_i: GMP:diphosphate 5-phospho-alpha-D-ribosyltransferase | guanine + 5-phosphoribosyl diphosphate <=> diphosphate(3-) + GMP(3-) | intracellular | 2.4.2.22, 2.4.2.7, 2.4.2.8 | hpt or VNG_RS08200 | -
MNXR3896_i: XTP pyrophosphohydrolase | H(+) + diphosphate(3-) + 5'-xanthylate(2-) <=> XTP(3-) + H2O | intracellular | 3.6.1.-, 3.6.1.19 | rdgB | -
MNXR55792_i: 2'-Deoxyinosine-5'-triphosphate pyrophosphohydrolase | dITP + H2O <=> H(+) + diphosphate(3-) + dIMP | intracellular | 3.6.1.-, 3.6.1.19 | rdgB | -
MNXR2843_i: GTP diphosphate-lyase (cyclizing; 3',5'-cyclic-GMP-forming) | diphosphate(3-) + 3',5'-cyclic GMP(1-) <=> GTP | intracellular | 4.6.1.1, 4.6.1.2 | cyaB | -
MNXR54985_i: 1-(5'-Phosphoribosyl)-5-amino-4-imidazolecarboxamide:pyrophosphate phosphoribosyltransferase | 5-phosphoribosyl diphosphate + 5-amino-4-imidazolecarboxyamide <=> diphosphate(3-) + 5-amino-1-(5-phospho-D-ribosyl)imidazole-4-carboxamide(2-) | intracellular | 2.4.2.7 | hpt or VNG_RS08200 | -
MNXR515_i: 1-(5'-Phosphoribosyl)-5-amino-4-(N-succinocarboxamide)-imidazole AMP-lyase | (2S)-2-[5-amino-1-(5-O-phosphonato-beta-D-ribosyl)imidazole-4-carboxamido]succinate <=> 5-amino-1-(5-phospho-D-ribosyl)imidazole-4-carboxamide(2-) + fumarate(2-) | intracellular | 4.3.2.2 | purB | -
MNXR3872_i: Xanthosine 5'-phosphate phosphohydrolase | H2O + 5'-xanthylate(2-) <=> xanthosine + phosphate | intracellular | 3.1.3.5 | surE | -
MNXR55861_i: ATP:D-ribose-5-phosphate diphosphotransferase | H(+) + AMP + 5-phosphoribosyl diphosphate <=> ATP + D-ribose 5-phosphate | intracellular | 2.7.6.1 | VNG_RS08585 | -
MNXR55844_i: D-Ribose 1,5-phosphomutase | alpha-D-ribose 1-phosphate(2-) <=> D-ribose 5-phosphate | intracellular | 5.4.2.2, 5.4.2.7 | glmM | -
MNXR54983_i: ADP-ribose ribophosphohydrolase | H2O + ADP-D-ribose <=> 2 H(+) + AMP + D-ribose 5-phosphate | intracellular | 3.6.1.-, 3.6.1.13, 3.6.1.21, 3.6.1.53 | VNG_RS07610 or VNG_RS10090 | -
MNXR4425_i: 1-(5-Phosphoribosyl)-5-amino-4-carboxyimidazole:L-aspartate ligase (ADP-forming) | H(+) + (2S)-2-[5-amino-1-(5-O-phosphonato-beta-D-ribosyl)imidazole-4-carboxamido]succinate + ADP + phosphate <=> ATP + L-aspartate(1-) + 5-amino-1-(5-phosphonato-D-ribosyl)imidazole-4-carboxylate | intracellular | 6.3.2.6 | VNG_RS07530 | -
MNXR591_i: 5-carboxyamino-1-(5-phospho-D-ribosyl)imidazole carboxymutase | 5-amino-1-(5-phosphonato-D-ribosyl)imidazole-4-carboxylate <=> 5-carboxylatoamino-1-(5-O-phosphonato-D-ribosyl)imidazole(3-) | intracellular | 5.4.99.18 | purE | -
MNXR883_i: ATP:ADP phosphatransferase | ATP + ADP <=> ATP + ADP | intracellular | 2.4.2.12, 2.7.4.6, 3.6.4.10 | ndk or pyk | -
MNXR479_i: ATP:AMP phosphotransferase | AMP + ATP <=> 2 ADP | intracellular | 2.7.4.3 | VNG_RS06695 | -
MNXR55766_i: ATP:IDP phosphotransferase | H(+) + ATP + IDP <=> ITP(3-) + ADP | intracellular | 2.7.4.6 | ndk | -
MNXR55758_i: ATP:dIDP phosphotransferase | dIDP + ATP <=> dITP + ADP | intracellular | 2.7.4.6 | ndk | -
MNXR892_i: ATP phosphohydrolase | H2O + ATP <=> H(+) + ADP + phosphate | intracellular | 3.6.3.6 | VNG_RS08275 or VNG_RS08290 or VNG_RS08295 or VNG_RS08300 or VNG_RS08305 or VNG_RS08310 or VNG_RS08315 or VNG_RS08320 or ahaH | -
MNXR486_i: ATP:adenosine 5'-phosphotransferase | H(+) + AMP + ADP <=> adenosine + ATP | intracellular | 2.7.1.20, 2.7.1.74 | surE | -
MNXR3880_i: Adenosine 5'-monophosphate phosphohydrolase | adenosine + phosphate <=> AMP + H2O | intracellular | 3.1.3.1, 3.1.3.2, 3.1.3.31, 3.1.3.5, 3.1.3.6, 3.6.1.11, 3.6.1.5, 3.6.1.9 | surE | -